A KEGG organism pathway
Organism: Pseudomonas knackmussii (Prokaryotes > Bacteria > other Gammaproteobacteria > Pseudomonas)
Projected from a reference pathway through KEGG orthologs, so not all of it need apply to this organism.

[Reaction sequence 1]
1. Nitrate => Nitrite. Nitrite + Acceptor + H2O <=> Nitrate + Reduced acceptor (R00798, EC 1.7.99.-). Catalysed by nitrate reductase / nitrite oxidoreductase, alpha subunit: narg1 (PKB_0980), narg3 (PKB_4362); nitrate reductase / nitrite oxidoreductase, beta subunit: narH (PKB_0981), narY (PKB_4363); assimilatory nitrate reductase catalytic subunit: PKB_1961; nitrate reductase gamma subunit: narv1 (PKB_0983), narv3 (PKB_4365); nitrate reductase (cytochrome): napA (PKB_1770); nitrate reductase (cytochrome), electron transfer subunit: napB (PKB_1769).
2. Nitrite => Ammonia. Ammonia + 3 NAD+ + 2 H2O <=> Nitrite + 3 NADH + 3 H+ (R00787, EC 1.7.1.4). Catalysed by nitrite reductase [NAD(P)H] small subunit: PKB_1962; nitrite reductase [NAD(P)H] large subunit: nasD (PKB_1963). Alternatively: Ammonia + 3 NADP+ + 2 H2O <=> Nitrite + 3 NADPH + 3 H+ (R00789, EC 1.7.1.4). Catalysed by nitrite reductase [NAD(P)H] small subunit: PKB_1962; nitrite reductase [NAD(P)H] large subunit: nasD.

[Reaction sequence 2]
1. Nitrate => Nitrite. Reaction R00798 (narg1, narg3, narH, narY, PKB_1961, narv1, narv3, napA, napB), as in step 1 of reaction sequence 1. Alternatively: Nitrate + Hydroquinone <=> Nitrite + Quinone + H2O (R09497, EC 1.7.5.1). Catalysed by nitrate reductase / nitrite oxidoreductase, alpha subunit: narg1, narg3; nitrate reductase / nitrite oxidoreductase, beta subunit: narH, narY; nitrate reductase gamma subunit: narv1, narv3. Alternatively: 2 Ferrocytochrome + Nitrate <=> 2 Ferricytochrome + Nitrite + H2O (R03071, EC 1.9.6.1). Catalysed by nitrate reductase (cytochrome): napA.
2. Nitrite => Ammonia. Reaction R00787 (PKB_1962, nasD), as in step 2 of reaction sequence 1.

The pathway described above: Nitrogen cycle - Pseudomonas knackmussii
KEGG pathway pkc01310
Class: Pathway map

[Modules complete in this genome]
Assimilatory nitrate reduction, nitrate => ammonia (M00531)
